One subsystem of AGORA 1.03 Neisseria mucosa ATCC 25996, a genome-scale metabolic model of Neisseria mucosa ATCC 25996: 7 reactions and 7 genes.

1. 3, 4-Dihydroxyphenylethyleneglycol:NAD+ Oxidoreductase, EC 1.1.1.1
   3,4-Dihydroxymandelaldehyde + H+ + NADH ⇌ 3,4-Dihydroxyphenylethyleneglycol + NAD+  (cytosol)
   Genes: g.2185.peg.2349 or g.2185.peg.1405 or g.2185.peg.1934

2. 3-Hydroxy-L-Tyrosine Carboxy-Lyase, EC 4.1.1.28
   L-dopa + H+ → CO2 + dopaminium(1+)  (cytosol)
   Genes: g.2185.peg.1883

3. Arogenate dehydrogenase (NAD+)
   L-Arogenate + NAD+ ⇌ CO2 + NADH + L-tyrosine  (cytosol)
   Genes: 546266.6.peg.662

4. L-Tyrosine Carboxy-Lyase, EC 4.1.1.25, 4.1.1.28
   H+ + L-tyrosine → CO2 + tyraminium  (cytosol)
   Genes: g.2185.peg.1883

5. Tyrosine Transaminase, EC 2.6.1.1, 2.6.1.5, 2.6.1.57
   2-Oxoglutarate + L-tyrosine ⇌ 3-(4-hydroxyphenyl)pyruvate + L-glutamate(1-)  (cytosol)
   Genes: 546266.6.peg.2404

6. prephenate dehydrogenase, EC 1.3.1.12
   NAD+ + Prephenate → 3-(4-hydroxyphenyl)pyruvate + CO2 + NADH  (cytosol)
   Genes: 546266.6.peg.662

7. PrephenateNADP+ oxidoreductase(decarboxylating), EC 1.3.1.13
   NADP+ + Prephenate → 3-(4-hydroxyphenyl)pyruvate + CO2 + NADPH  (cytosol)
   Genes: g.2185.peg.2018

Genes: g.2185.peg.2349, g.2185.peg.1405, g.2185.peg.1934, g.2185.peg.1883, 546266.6.peg.662, g.2185.peg.2018, 546266.6.peg.2404

Subsystem: Tyrosine metabolism